A KEGG organism pathway
Organism: Helicobacter cinaedi PAGU611 (Prokaryotes > Bacteria > Campylobacterota > Helicobacter)
Genes are placed on KEGG's reference pathway by orthology. The organism may not use every step.

Reaction sequence 1:
Step 1: ADP => dADP. dADP + Thioredoxin disulfide + H2O <=> Thioredoxin + ADP (R02017, EC 1.17.4.1). Catalysed by ribonucleoside-diphosphate reductase alpha chain: nrdA (HCN_0896); ribonucleoside-diphosphate reductase beta chain: nrdF (HCN_0319).
Step 2: dADP <=> dATP. ATP + dADP <=> ADP + dATP (R01137, EC 2.7.4.6). Catalysed by nucleoside-diphosphate kinase: ndk (HCN_1809).
Step 3: New starting compound: GDP => dGDP. dGDP + Thioredoxin disulfide + H2O <=> GDP + Thioredoxin (R02019, EC 1.17.4.1). Catalysed by ribonucleoside-diphosphate reductase alpha chain: nrdA; ribonucleoside-diphosphate reductase beta chain: nrdF.
Step 4: dGDP <=> dGTP. ATP + dGDP <=> ADP + dGTP (R01857, EC 2.7.4.6). Catalysed by nucleoside-diphosphate kinase: ndk.
Step 5: New starting compound: CDP => dCDP. dCDP + Thioredoxin disulfide + H2O <=> Thioredoxin + CDP (R02024, EC 1.17.4.1). Catalysed by ribonucleoside-diphosphate reductase alpha chain: nrdA; ribonucleoside-diphosphate reductase beta chain: nrdF.
Step 6: dCDP <=> dCTP. ATP + dCDP <=> ADP + dCTP (R02326, EC 2.7.4.6). Catalysed by nucleoside-diphosphate kinase: ndk.
Step 7: New starting compound: UDP <=> dUDP. dUDP + Thioredoxin disulfide + H2O <=> Thioredoxin + UDP (R02018, EC 1.17.4.1). Catalysed by ribonucleoside-diphosphate reductase alpha chain: nrdA; ribonucleoside-diphosphate reductase beta chain: nrdF.
Step 8: dUDP <=> dUTP. ATP + dUDP <=> ADP + dUTP (R02331, EC 2.7.4.6). Catalysed by nucleoside-diphosphate kinase: ndk.

Reaction sequence 2:
Step 1: UDP <=> dUDP. Reaction R02018 (nrdA, nrdF), as in step 7 of reaction sequence 1.
Step 2: dUDP <=> dUTP. Reaction R02331 (ndk), as in step 8 of reaction sequence 1.
Step 3: dUTP => dUMP. dUTP + H2O <=> dUMP + Diphosphate (R02100, EC 3.6.1.23). Catalysed by dUTP diphosphatase: dut (HCN_0722).
Step 4: dUMP => dTMP. 5,10-Methylenetetrahydrofolate + dUMP + NADPH + H+ <=> Tetrahydrofolate + dTMP + NADP+ (R06613, EC 2.1.1.148). Catalysed by thymidylate synthase (FAD): thyX (HCN_2087).
Step 5: dTMP => dTDP. ATP + dTMP <=> ADP + dTDP (R02094, EC 2.7.4.9). Catalysed by dTMP kinase: tmk (HCN_1025).
Step 6: dTDP <=> dTTP. ATP + dTDP <=> ADP + dTTP (R02093, EC 2.7.4.6). Catalysed by nucleoside-diphosphate kinase: ndk.

Reaction sequence 3:
Step 1: IMP => Xanthosine 5'-phosphate. IMP + NAD+ + H2O <=> Xanthosine 5'-phosphate + NADH + H+ (R01130, EC 1.1.1.205). Catalysed by IMP dehydrogenase: guaB (HCN_0165).
Step 2: Xanthosine 5'-phosphate => GMP. ATP + Xanthosine 5'-phosphate + Ammonia <=> AMP + Diphosphate + GMP (R01230, EC 6.3.5.2). Catalysed by GMP synthase (glutamine-hydrolysing): guaA (HCN_1051). Alternatively: ATP + Xanthosine 5'-phosphate + L-Glutamine + H2O <=> AMP + Diphosphate + GMP + L-Glutamate (R01231, EC 6.3.5.2). Catalysed by GMP synthase (glutamine-hydrolysing): guaA.
Step 3: GMP <=> GDP. ATP + GMP <=> ADP + GDP (R00332, EC 2.7.4.8). Catalysed by guanylate kinase: gmk (HCN_1861).
Step 4: GDP <=> GTP. ATP + GDP <=> ADP + GTP (R00330, EC 2.7.4.6). Catalysed by nucleoside-diphosphate kinase: ndk.

Reaction sequence 4:
Step 1: UMP <=> UDP. ATP + UMP <=> ADP + UDP (R00158, EC 2.7.4.22). Catalysed by uridylate kinase: pyrH (HCN_0354).
Step 2: UDP <=> UTP. ATP + UDP <=> ADP + UTP (R00156, EC 2.7.4.6). Catalysed by nucleoside-diphosphate kinase: ndk.
Step 3: UTP => CTP. ATP + UTP + Ammonia <=> ADP + Orthophosphate + CTP (R00571, EC 6.3.4.2). Catalysed by CTP synthase: pyrG (HCN_0429). Alternatively: ATP + UTP + L-Glutamine + H2O <=> ADP + Orthophosphate + CTP + L-Glutamate (R00573, EC 6.3.4.2). Catalysed by CTP synthase: pyrG.
Step 4: CTP <=> CDP. ATP + CDP <=> ADP + CTP (R00570, EC 2.7.4.6). Catalysed by nucleoside-diphosphate kinase: ndk.

Reaction sequence 5:
Step 1: IMP => N6-(1,2-Dicarboxyethyl)-AMP. GTP + IMP + L-Aspartate <=> GDP + Orthophosphate + N6-(1,2-Dicarboxyethyl)-AMP (R01135, EC 6.3.4.4). Catalysed by adenylosuccinate synthase: purA (HCN_1851).
Step 2: N6-(1,2-Dicarboxyethyl)-AMP => AMP. N6-(1,2-Dicarboxyethyl)-AMP <=> Fumarate + AMP (R01083, EC 4.3.2.2). Catalysed by adenylosuccinate lyase: HCN_0455.
Step 3: AMP <=> ADP. ATP + AMP <=> 2 ADP (R00127, EC 2.7.4.3). Catalysed by adenylate kinase: adk (HCN_0985).
Step 4: ADP <=> ATP. ATP + NDP <=> ADP + Nucleoside triphosphate (R00331, EC 2.7.4.6). Catalysed by nucleoside-diphosphate kinase: ndk.

Reaction sequence 6 (genes listed for only part of it):
Step 1: AMP => IMP. Reaction R00181. No gene is listed for this step.
Step 2: IMP => Inosine. IMP + H2O <=> Inosine + Orthophosphate (R01126, EC 3.1.3.5). Catalysed by 5'/3'-nucleotidase: surE (HCN_0521).
Step 3: From the substrate of step 1: AMP => Adenosine. AMP + H2O <=> Adenosine + Orthophosphate (R00183, EC 3.1.3.5). Catalysed by 5'/3'-nucleotidase: surE.
Step 4: Adenosine => Inosine. Adenosine + H2O <=> Inosine + Ammonia (R01560, EC 3.5.4.4). Catalysed by purine-nucleoside/S-methyl-5'-thioadenosine phosphorylase / adenosine deaminase: HCN_0602.
Step 5: Inosine <=> Hypoxanthine. Inosine + Orthophosphate <=> Hypoxanthine + alpha-D-Ribose 1-phosphate (R01863, EC 2.4.2.1). Catalysed by purine-nucleoside/S-methyl-5'-thioadenosine phosphorylase / adenosine deaminase: HCN_0602.
Step 6: Hypoxanthine => Xanthine. Reaction R01768 or R01769. No gene is listed for this step.
Step 7: Xanthine => Urate. Reaction R02103 or R02107. No gene is listed for this step.

Reaction sequence 7 (genes listed for only part of it):
Step 1: GMP => Guanosine. GMP + H2O <=> Guanosine + Orthophosphate (R01227, EC 3.1.3.5). Catalysed by 5'/3'-nucleotidase: surE.
Step 2: Guanosine <=> Guanine. Guanosine + Orthophosphate <=> Guanine + alpha-D-Ribose 1-phosphate (R02147, EC 2.4.2.1). Catalysed by purine-nucleoside/S-methyl-5'-thioadenosine phosphorylase / adenosine deaminase: HCN_0602.
Step 3: Guanine => Xanthine. Reaction R01676. No gene is listed for this step.
Step 4: Xanthine => Urate. Reaction R02103 or R02107. No gene is listed for this step.

Further reactions:
* Adenine <=> AMP. AMP + Diphosphate <=> Adenine + 5-Phospho-alpha-D-ribose 1-diphosphate (R00190, EC 2.4.2.7). Catalysed by adenine phosphoribosyltransferase: apt (HCN_1238).
* dGMP => Deoxyguanosine. dGMP + H2O <=> Deoxyguanosine + Orthophosphate (R01968, EC 3.1.3.5). Catalysed by 5'/3'-nucleotidase: surE.
* dGMP <=> dGDP. ATP + dGMP <=> ADP + dGDP (R02090, EC 2.7.4.8). Catalysed by guanylate kinase: gmk.
* UMP => Uridine. UMP + H2O <=> Uridine + Orthophosphate (R00963, EC 3.1.3.5). Catalysed by 5'/3'-nucleotidase: surE.
* CMP => Cytidine. CMP + H2O <=> Cytidine + Orthophosphate (R00511, EC 3.1.3.5). Catalysed by 5'/3'-nucleotidase: surE.
* dUMP => dUDP. ATP + dUMP <=> ADP + dUDP (R02098, EC 2.7.4.9). Catalysed by dTMP kinase: tmk.
* dUMP => Deoxyuridine. dUMP + H2O <=> Deoxyuridine + Orthophosphate (R02102, EC 3.1.3.5). Catalysed by 5'/3'-nucleotidase: surE.
* dCMP => Deoxycytidine. dCMP + H2O <=> Deoxycytidine + Orthophosphate (R01664, EC 3.1.3.5). Catalysed by 5'/3'-nucleotidase: surE.
* dCTP => dUTP. dCTP + H2O <=> dUTP + Ammonia (R02325, EC 3.5.4.13). Catalysed by dCTP deaminase: HCN_1538.
* dTMP => Thymidine. dTMP + H2O <=> Thymidine + Orthophosphate (R01569, EC 3.1.3.5). Catalysed by 5'/3'-nucleotidase: surE.
* Adenosine <=> Adenine. Adenosine + Orthophosphate <=> Adenine + alpha-D-Ribose 1-phosphate (R01561, EC 2.4.2.1). Catalysed by purine-nucleoside/S-methyl-5'-thioadenosine phosphorylase / adenosine deaminase: HCN_0602.
* Xanthosine 5'-phosphate => Xanthosine. Xanthosine 5'-phosphate + H2O <=> Xanthosine + Orthophosphate (R02719, EC 3.1.3.5). Catalysed by 5'/3'-nucleotidase: surE.
* XTP => Xanthosine 5'-phosphate. XTP + H2O <=> Xanthosine 5'-phosphate + Diphosphate (R02720, EC 3.6.1.66). Catalysed by XTP/dITP diphosphohydrolase: HCN_0938.
* dIDP <=> dITP. ATP + dIDP <=> ADP + dITP (R03530, EC 2.7.4.6). Catalysed by nucleoside-diphosphate kinase: ndk.
* dITP => 2'-Deoxyinosine 5'-phosphate. dITP + H2O <=> 2'-Deoxyinosine 5'-phosphate + Diphosphate (R03531, EC 3.6.1.66). Catalysed by XTP/dITP diphosphohydrolase: HCN_0938.
* 2'-Deoxyinosine 5'-phosphate => Deoxyinosine. 2'-Deoxyinosine 5'-phosphate + H2O <=> Deoxyinosine + Orthophosphate (R12958, EC 3.1.3.5). Catalysed by 5'/3'-nucleotidase: surE.
* IDP <=> ITP. ATP + IDP <=> ADP + ITP (R00722, EC 2.7.4.6). Catalysed by nucleoside-diphosphate kinase: ndk.
* dAMP <=> dADP. ATP + dAMP <=> ADP + dADP (R01547, EC 2.7.4.3). Catalysed by adenylate kinase: adk.
* dAMP => Deoxyadenosine. dAMP + H2O <=> Deoxyadenosine + Orthophosphate (R02088, EC 3.1.3.5). Catalysed by 5'/3'-nucleotidase: surE.

This pathway is Nucleotide metabolism - Helicobacter cinaedi PAGU611.
KEGG pathway hcp01232
Class: Pathway map

Modules complete in this genome:
* Adenine ribonucleotide biosynthesis, IMP => ADP,ATP (M00049)
* Guanine ribonucleotide biosynthesis, IMP => GDP,GTP (M00050)
* Pyrimidine ribonucleotide biosynthesis, UMP => UDP/UTP,CDP/CTP (M00052)
* Deoxyribonucleotide biosynthesis, ADP/GDP/CDP/UDP => dATP/dGTP/dCTP/dUTP (M00053)
* Pyrimidine deoxyribonucleotide biosynthesis, UDP => dTTP (M00938)
